One subsystem of blankName (saracardoso/Metabolic_Models), a genome-scale metabolic model of Homo sapiens: 8 reactions and 3 genes.

1. MAR08664, EC 4.2.1.56
   (3S)-citramalyl-CoA -> H2O + itaconyl-CoA  (mitochondria) Closed in the default model.

2. MAR08662, EC 6.2.1.5
   CoA + GTP + itaconate <-> GDP + itaconyl-CoA + Pi  (mitochondria)
   Genes: (SUCLG1 and SUCLG2) or (SUCLA2 and SUCLG1)

3. MAR08663, EC 6.2.1.5
   ADP + itaconyl-CoA + Pi <-> ATP + CoA + itaconate  (mitochondria)
   Genes: (SUCLG1 and SUCLG2) or (SUCLA2 and SUCLG1)

4. MAR08665, EC 4.2.1.56
   (3S)-citramalyl-CoA -> H2O + mesaconyl-CoA  (mitochondria) Closed in the default model.

5. MAR08667, EC 6.2.1.5
   ADP + mesaconyl-CoA + Pi <-> ATP + CoA + mesaconate  (mitochondria)
   Genes: (SUCLG1 and SUCLG2) or (SUCLA2 and SUCLG1)

6. MAR08668, EC 6.2.1.5
   CoA + GTP + mesaconate <-> GDP + mesaconyl-CoA + Pi  (mitochondria)
   Genes: (SUCLG1 and SUCLG2) or (SUCLA2 and SUCLG1)

7. MAR08669
   H2O + mesaconyl-CoA -> acetyl-CoA + pyruvate  (mitochondria) Closed in the default model.

8. MAR08666, EC 4.1.3.25
   (3S)-citramalyl-CoA -> acetyl-CoA + pyruvate  (mitochondria) Closed in the default model.

Subsystem: C5-branched dibasic acid metabolism